Glycolysis / Gluconeogenesis in an organism or community that the file does not name
Subsystem of Carnobacterium_0 (cgj-tang/MAMBO_MCMC_run), a genome-scale metabolic model of an organism or community that the file does not name. It holds 20 reactions and 25 genes.
The model file names no subsystems; reactions are grouped by the subsystem or pathway that their identifiers have in BiGG, VMH, KEGG or MetaCyc, so a group may be only a fragment of its pathway.

- 2-Phospho-D-glycerate <-> H2O + Phosphoenolpyruvate in the cytosol_0. 2-Phospho-D-glycerate hydro-lyase (EC 4.2.1.11), encoded by kb|g.924.peg.1091.
- ATP + Pyruvate <-> ADP + Phosphoenolpyruvate in the cytosol_0. ATP:pyruvate O2-phosphotransferase (EC 2.7.1.40), encoded by kb|g.924.peg.1773.
- ATP + Oxaloacetate + H+ <-> ADP + CO2 + Phosphoenolpyruvate in the cytosol_0. ATP:oxaloacetate carboxy-lyase (transphosphorylating) (EC 4.1.1.49), encoded by kb|g.924.peg.127.
- H2O + Arbutin-6P -> Quinol + beta-D-Glucose 6-phosphate in the cytosol_0. Arbutin 6-phosphate glucohydrolase (EC 3.2.1.86), encoded by (kb|g.924.peg.1673) or (kb|g.924.peg.1173) or (kb|g.924.peg.2049) or (kb|g.924.peg.1024).
- beta-D-Glucose 6-phosphate <-> D-fructose-6-phosphate in the cytosol_0. beta-D-Glucose 6-phosphate ketol-isomerase (EC 5.3.1.9), encoded by kb|g.924.peg.1279.
- ATP + beta-D-Glucose <-> ADP + beta-D-Glucose 6-phosphate in the cytosol_0. ATP:D-glucose 6-phosphotransferase (EC 2.7.1.1, 2.7.1.2), encoded by kb|g.924.peg.443.
- D-glucose-6-phosphate <-> beta-D-Glucose 6-phosphate in the cytosol_0. alpha-D-Glucose 6-phosphate ketol-isomerase (EC 5.1.3.15, 5.3.1.9), encoded by kb|g.924.peg.1279.
- Glucose-1-phosphate <-> D-glucose-6-phosphate in the cytosol_0. alpha-D-Glucose 1-phosphate 1,6-phosphomutase (EC 5.4.2.2, 5.4.2.5), encoded by kb|g.924.peg.1135.
- D-Glucose <-> beta-D-Glucose in the cytosol_0. alpha-D-Glucose 1-epimerase (EC 5.1.3.3), encoded by (kb|g.924.peg.1736) or (kb|g.924.peg.783).
- NAD + L-Lactate <-> NADH + Pyruvate + H+ in the cytosol_0. (S)-Lactate:NAD+ oxidoreductase (EC 1.1.1.27), encoded by (kb|g.924.peg.2018) or (kb|g.924.peg.346).
- Pyruvate + TPP + H+ -> CO2 + 2-Hydroxyethyl-ThPP in the cytosol_0. pyruvate:thiamin diphosphate acetaldehydetransferase (EC 1.2.4.1, 2.2.1.6, 4.1.1.1), encoded by (kb|g.924.peg.2303) and (kb|g.924.peg.2195).
- Lipoamide + 2-Hydroxyethyl-ThPP <-> TPP + S-Acetyldihydrolipoamide in the cytosol_0. 2-(alpha-Hydroxyethyl)thiamine diphosphate:lipoamide (EC 1.2.4.1), encoded by (kb|g.924.peg.2303) and (kb|g.924.peg.2195).
- Acetyl-CoA + Dihydrolipoamide <-> CoA + S-Acetyldihydrolipoamide in the cytosol_0. acetyl-CoA:enzyme N6-(dihydrolipoyl)lysine S-acetyltransferase (EC 2.3.1.12), encoded by kb|g.924.peg.2091.
- NAD + Phosphate + Glyceraldehyde3-phosphate <-> NADH + 1,3-Bisphospho-D-glycerate in the cytosol_0. D-Glyceraldehyde-3-phosphate:NAD+ oxidoreductase(phosphorylating) (EC 1.2.1.12, 1.2.1.59), encoded by kb|g.924.peg.1498.
- ATP + H+ + 3-Phosphoglycerate <-> ADP + 1,3-Bisphospho-D-glycerate in the cytosol_0. ATP:3-phospho-D-glycerate 1-phosphotransferase (EC 2.7.2.3), encoded by kb|g.924.peg.1083.
- NAD + Ethanol <-> NADH + H+ + Acetaldehyde in the cytosol_0. Ethanol:NAD+ oxidoreductase (EC 1.1.1.1, 1.1.1.71), encoded by (kb|g.924.peg.1037) or (kb|g.924.peg.599).
- H2O + NAD + Acetaldehyde -> NADH + Acetate + 2 H+ in the cytosol_0. Acetaldehyde:NAD+ oxidoreductase (EC 1.2.1.3, 1.2.1.5), encoded by kb|g.924.peg.1144.
- H2O + Salicin-6P -> beta-D-Glucose 6-phosphate + Saligenin in the cytosol_0. Salicin 6-phosphate glucohydrolase (EC 3.2.1.86), encoded by (kb|g.924.peg.1673) or (kb|g.924.peg.1173) or (kb|g.924.peg.2049) or (kb|g.924.peg.1024).
- 2-Phospho-D-glycerate <-> 3-Phosphoglycerate in the cytosol_0. 2-Phospho-D-glycerate 2,3-phosphomutase (EC 5.4.2.1, 5.4.2.11, 5.4.2.12), encoded by (kb|g.924.peg.1945) or (kb|g.924.peg.551).
- Glyceraldehyde3-phosphate <-> Glycerone-phosphate in the cytosol_0. D-Glyceraldehyde-3-phosphate ketol-isomerase (EC 5.3.1.1), encoded by kb|g.924.peg.1137.